Lactobacillus kefiranofaciens strain 249_LKEF (Tjmoutinho/Lactobacillus): Reactions with no subsystem (part 2 of 2)
Organism: Lactobacillus kefiranofaciens
246 reactions and 175 genes.

reaction | equation | compartment | EC | gene rule | PMID
rxn00558_c: D-glucose-6-phosphate aldose-ketose-isomerase | D-glucose-6-phosphate <=> D-fructose-6-phosphate | cytosol | 5.3.1.9 | 267818_._3_._peg_._564 | -
rxn00550_c: beta-D-fructose-2,6-bisphosphate 2-phosphohydrolase | H2O + D-Fructose 2,6-bisphosphate <=> Phosphate + 2 H+ + D-fructose-6-phosphate | cytosol | 3.1.3.46 | 267818_._3_._peg_._374 | -
rxn08936_c: Maltodextrin glucosidase (maltoheptaose) | H2O + Maltoheptaose <=> D-Glucose + Maltohexaose | cytosol | - | 267818_._3_._peg_._1578 | -
rxn09978_c: beta-glucosidase (methyl-alpha-D-glucoside) | H2O + alpha-Methyl-D-glucoside <=> D-Glucose + Methanol | cytosol | 3.2.1.21 | 267818_._3_._peg_._1000 | -
rxn09979_c: beta-glucosidase | H2O + beta-Methylglucoside <=> D-Glucose + Methanol | cytosol | 3.2.1.21 | 267818_._3_._peg_._1000 | -
rxn13784_c: RNA transcription | => RNA transcription | cytosol | - | 267818_._3_._peg_._1280 and 267818_._3_._peg_._1311 and 267818_._3_._peg_._17 and 267818_._3_._peg_._18 and 267818_._3_._peg_._183 and 267818_._3_._peg_._184 and 267818_._3_._peg_._418 and 267818_._3_._peg_._50 and 267818_._3_._peg_._914 | -
rxn08306_c: CDP-diacylglycerol synthetase (n-C12:0) | CTP + 1,2-didodecanoyl-sn-glycerol 3-phosphate <=> PPi + H+ + CDP-1,2-didodecanoylglycerol | cytosol | 2.7.7.41 | 267818_._3_._peg_._1306 | -
rxn02379_c: alpha-D-Hexose 1-phosphate 1,6-phosphomutase | alpha-D-Hexose 1-phosphate <=> alpha-D-Hexose 6-phosphate | cytosol | 5.4.2.2 | 267818_._3_._peg_._1575 | -
rxn03618_c: formaldehyde:NAD+ oxidoreductase (mycothiol-formylating) | NAD + Formaldehyde + Mycothiol <=> NADH + H+ + S-Formylmycothiol | cytosol | 1.2.1.-, 1.2.1.66 | 267818_._3_._peg_._384 | -
rxn12643_c: aminopeptidase | H2O + Ala-Leu => L-Alanine + L-Leucine | cytosol | 3.4.13.18 | 267818_._3_._peg_._1201 or 267818_._3_._peg_._1247 | -
rxn10294_c: isotetradecanoyl-lipoteichoic acid synthesis (n=24), linked, unsubstituted | 24 CDPglycerol + Diglucosyl-1,2 diisotetradecanoylglycerol <=> 24 CMP + 24 H+ + Isotetradecanoyllipoteichoic acid (n=24), linked, unsubstituted | cytosol | 2.7.8.12 | 267818_._3_._peg_._1061 | -
rxn10321_c: isotetradecanoyl-lipoteichoic acid synthesis (n=24), unlinked, D-alanine substituted | 24 ATP + 24 D-Alanine + Isotetradecanoyllipoteichoic acid (n=24), linked, unsubstituted => 24 PPi + 24 AMP + 48 H+ + Isotetradecanoyllipoteichoic acid (n=24), linked, D-alanine substituted | cytosol | - | 267818_._3_._peg_._1716 or 267818_._3_._peg_._1717 | -
rxn10303_c: isotetradecanoyl-lipoteichoic acid synthesis (n=24), linked, glucose substituted | 24 UDP-glucose + Isotetradecanoyllipoteichoic acid (n=24), linked, unsubstituted <=> 24 UDP + Isotetradecanoyllipoteichoic acid (n=24), linked, glucose substituted | cytosol | 2.4.1.52 | 267818_._3_._peg_._1068 | -
rxn05872_c: Secondary_alcohol:NAD+ oxidoreductase | NAD + Secondary alcohol <=> NADH + H+ + Ketone | cytosol | 1.1.1.1 | 267818_._3_._peg_._10 | -
rxn13782_c: Protein biosynthesis | => Protein biosynthesis | cytosol | - | (267818_._3_._peg_._734 or 267818_._3_._peg_._87) and 267818_._3_._peg_._1050 and 267818_._3_._peg_._1051 and 267818_._3_._peg_._1052 and 267818_._3_._peg_._1245 and 267818_._3_._peg_._1246 and 267818_._3_._peg_._1261 and 267818_._3_._peg_._1268 and 267818_._3_._peg_._1286 and 267818_._3_._peg_._1289 and 267818_._3_._peg_._1301 and 267818_._3_._peg_._1357 and 267818_._3_._peg_._1358 and 267818_._3_._peg_._1375 and 267818_._3_._peg_._1467 and 267818_._3_._peg_._1474 and 267818_._3_._peg_._1514 and 267818_._3_._peg_._1519 and 267818_._3_._peg_._1531 and 267818_._3_._peg_._1587 and 267818_._3_._peg_._1591 and 267818_._3_._peg_._1612 and 267818_._3_._peg_._1647 and 267818_._3_._peg_._20 and 267818_._3_._peg_._21 and 267818_._3_._peg_._23 and 267818_._3_._peg_._24 and 267818_._3_._peg_._25 and 267818_._3_._peg_._26 and 267818_._3_._peg_._27 and 267818_._3_._peg_._28 and 267818_._3_._peg_._29 and 267818_._3_._peg_._30 and 267818_._3_._peg_._31 and 267818_._3_._peg_._32 and 267818_._3_._peg_._33 and 267818_._3_._peg_._333 and 267818_._3_._peg_._34 and 267818_._3_._peg_._35 and 267818_._3_._peg_._36 and 267818_._3_._peg_._37 and 267818_._3_._peg_._38 and 267818_._3_._peg_._39 and 267818_._3_._peg_._40 and 267818_._3_._peg_._41 and 267818_._3_._peg_._42 and 267818_._3_._peg_._420 and 267818_._3_._peg_._421 and 267818_._3_._peg_._427 and 267818_._3_._peg_._43 and 267818_._3_._peg_._47 and 267818_._3_._peg_._477 and 267818_._3_._peg_._479 and 267818_._3_._peg_._48 and 267818_._3_._peg_._49 and 267818_._3_._peg_._504 and 267818_._3_._peg_._51 and 267818_._3_._peg_._527 and 267818_._3_._peg_._535 and 267818_._3_._peg_._56 and 267818_._3_._peg_._57 and 267818_._3_._peg_._705 and 267818_._3_._peg_._71 and 267818_._3_._peg_._712 and 267818_._3_._peg_._713 and 267818_._3_._peg_._72 and 267818_._3_._peg_._728 and 267818_._3_._peg_._729 and 267818_._3_._peg_._825 and 267818_._3_._peg_._901 and 267818_._3_._peg_._904 and 267818_._3_._peg_._906 and 267818_._3_._peg_._91 and 267818_._3_._peg_._913 and 267818_._3_._peg_._95 | -
rxn08310_c: CDP-diacylglycerol synthetase (n-C16:1) | CTP + 1,2-dihexadec-9-enoyl-sn-glycerol 3-phosphate <=> PPi + H+ + CDP-1,2-dihexadec-9-enoylglycerol | cytosol | 2.7.7.41 | 267818_._3_._peg_._1306 | -
rxn06752_c: rxn06752 | H2O + GM2 <=> Neu5Ac + GA2 | cytosol | 3.2.1.18 | 267818_._3_._peg_._1000 | -
rxn06394_c: rxn06394 | Neu5Ac + LacCer <=> H2O + GM3 | cytosol | 3.2.1.18 | 267818_._3_._peg_._1000 | -
rxn03467_c: rxn03467 | H2O + GT1b <=> Neu5Ac + GD1b | cytosol | 3.2.1.18 | 267818_._3_._peg_._1000 | -
rxn06760_c: rxn06760 | Neu5Ac + GM1 <=> H2O + GD1a | cytosol | 3.2.1.18 | 267818_._3_._peg_._1000 | -
rxn03185_c: rxn03185 | CMP-N-acetylneuraminate + GD1a <=> CMP + H+ + GT1b | cytosol | 2.4.99.8 | 267818_._3_._peg_._1254 | -
rxn06759_c: rxn06759 | CMP-N-acetylneuraminate + GM1 <=> CMP + H+ + GD1b | cytosol | 2.4.99.8 | 267818_._3_._peg_._1254 | -
rxn10224_c: anteisopentadecanoyl-phosphatidate cytidylyltransferase | CTP + 1,2-dianteisopentadecanoyl-sn-glycerol 3-phosphate <=> PPi + H+ + CDP-1,2-dianteisopentadecanoylglycerol | cytosol | 2.7.7.41 | 267818_._3_._peg_._1306 | -
rxn09989_c: Maltodextrin glucosidase (dextrin) | 5 H2O + Dextrin => 6 D-Glucose | cytosol | - | 267818_._3_._peg_._1578 | -
rxn02737_c: UDPglucosamine 4-epimerase | UDP-glucosamine <=> UDP-galactosamine | cytosol | 5.1.3.16 | 267818_._3_._peg_._796 | -
rxn08025_c: Arbutin 6-phosphate glucohydrolase | H2O + Arbutin-6P <=> D-glucose-6-phosphate + Quinol | cytosol | 3.2.1.86 | 267818_._3_._peg_._1123 or 267818_._3_._peg_._1595 or 267818_._3_._peg_._1600 or 267818_._3_._peg_._1605 or 267818_._3_._peg_._78 or 267818_._3_._peg_._809 | -
rxn09992_c: 6-phospho-beta-glucosidase | H2O + Salicin-6P => D-glucose-6-phosphate + Saligenin | cytosol | - | 267818_._3_._peg_._1123 or 267818_._3_._peg_._1595 or 267818_._3_._peg_._1600 or 267818_._3_._peg_._1605 or 267818_._3_._peg_._78 or 267818_._3_._peg_._809 | -
rxn04132_c: rxn04132 | H2O + 5-Hydroxyisourate => CO2 + H+ + (R)-Allantoin | cytosol | - | - | -
rxn08793_c: L-Lactate dehydrogenase (menaquinone) | L-Lactate + Menaquinone 8 => Pyruvate + Menaquinol 8 | cytosol | 1.1.2.3 | 267818_._3_._peg_._1347 or 267818_._3_._peg_._1525 or 267818_._3_._peg_._1731 or 267818_._3_._peg_._947 | -
rxn10296_c: anteisopentadecanoyl-lipoteichoic acid synthesis (n=24), linked, unsubstituted | 24 CDPglycerol + Diglucosyl-1,2 dianteisopentadecanoylglycerol <=> 24 CMP + 24 H+ + Anteisopentadecanoyllipoteichoic acid (n=24), linked, unsubstituted | cytosol | 2.7.8.12 | 267818_._3_._peg_._1061 | -
rxn10305_c: anteisopentadecanoyl-lipoteichoic acid synthesis (n=24), linked, glucose substituted | 24 UDP-glucose + Anteisopentadecanoyllipoteichoic acid (n=24), linked, unsubstituted <=> 24 UDP + Anteisopentadecanoyllipoteichoic acid (n=24), linked, glucose substituted | cytosol | 2.4.1.52 | 267818_._3_._peg_._1068 | -
rxn10323_c: anteisopentadecanoyl-lipoteichoic acid synthesis (n=24), unlinked, D-alanine substituted | 24 ATP + 24 D-Alanine + Anteisopentadecanoyllipoteichoic acid (n=24), linked, unsubstituted => 24 PPi + 24 AMP + 47 H+ + Anteisopentadecanoyllipoteichoic acid (n=24), linked, D-alanine substituted | cytosol | - | 267818_._3_._peg_._1716 or 267818_._3_._peg_._1717 | -
rxn06197_c: ATP:protein-L-histidine N(pi)-phosphotransferase | ATP + Protein histidine <=> ADP + H+ + Protein N-pros-phosphohistidine | cytosol | 2.7.13.1 | 267818_._3_._peg_._575 or 267818_._3_._peg_._835 | -
rxn08312_c: CDP-diacylglycerol synthetase (n-C18:1) | CTP + 1,2-dioctadec-11-enoyl-sn-glycerol 3-phosphate <=> PPi + H+ + CDP-1,2-dioctadec-11-enoylglycerol | cytosol | 2.7.7.41 | 267818_._3_._peg_._1306 | -
rxn06750_c: rxn06750 | CMP-N-acetylneuraminate + GM2 <=> CMP + H+ + GD2 | cytosol | 2.4.99.8 | 267818_._3_._peg_._1254 | -
rxn08309_c: CDP-diacylglycerol synthetase (n-C16:0) | CTP + 1,2-dihexadecanoyl-sn-glycerol 3-phosphate <=> PPi + H+ + CDP-1,2-dihexadecanoylglycerol | cytosol | 2.7.7.41 | 267818_._3_._peg_._1306 | -
rxn06870_c: [Protein]-L-serine epimerase | Protein serine <=> [Protein]-D-serine | cytosol | 5.1.1.16 | 267818_._3_._peg_._833 | -
rxn00773_c: ADP:D-ribose-5-phosphate adenylyltransferase | ADP + ribose-5-phosphate <=> Phosphate + ADPribose | cytosol | 2.7.7.35 | 267818_._3_._peg_._1070 | -
rxn10295_c: isopentadecanoyl-lipoteichoic acid synthesis (n=24), linked, unsubstituted | 24 CDPglycerol + Diglucosyl-1,2 diisopentadecanoylglycerol <=> 24 CMP + 24 H+ + Isopentadecanoyllipoteichoic acid (n=24), linked, unsubstituted | cytosol | 2.7.8.12 | 267818_._3_._peg_._1061 | -
rxn10304_c: isopentadecanoyl-lipoteichoic acid synthesis (n=24), linked, glucose substituted | 24 UDP-glucose + Isopentadecanoyllipoteichoic acid (n=24), linked, unsubstituted <=> 24 UDP + Isopentadecanoyllipoteichoic acid (n=24), linked, glucose substituted | cytosol | 2.4.1.52 | 267818_._3_._peg_._1068 | -
rxn10322_c: isopentadecanoyl-lipoteichoic acid synthesis (n=24), unlinked, D-alanine substituted | 24 ATP + 24 D-Alanine + Isopentadecanoyllipoteichoic acid (n=24), linked, unsubstituted => 24 PPi + 24 AMP + 48 H+ + Isopentadecanoyllipoteichoic acid (n=24), linked, D-alanine substituted | cytosol | - | 267818_._3_._peg_._1716 or 267818_._3_._peg_._1717 | -
rxn06728_c: CMP-N-acetylneuraminate:alpha-N-acetylneuraminyl-2,3-beta-D-galactoside alpha-2,8-N-acetylneuraminyltransferase | CMP-N-acetylneuraminate + alpha-N-Acetylneuraminyl-2,3-beta-D-galactosyl-R <=> CMP + H+ + alpha-N-Acetylneuraminyl-2,8-alpha-N-acetylneuraminyl-2,3-beta-D- galactosyl-R | cytosol | 2.4.99.8 | 267818_._3_._peg_._1254 | -
rxn02391_c: Lysolecithin 2,3-acylmutase | 3-Lysolecithin <=> 2-Lysolecithin | cytosol | 5.4.1.1 | 267818_._3_._peg_._593 | -
rxn10223_c: isopentadecanoyl-phosphatidate cytidylyltransferase | CTP + 1,2-diisopentadecanoyl-sn-glycerol 3-phosphate <=> PPi + H+ + CDP-1,2-diisopentadecanoylglycerol | cytosol | 2.7.7.41 | 267818_._3_._peg_._1306 | -
rxn01241_c: Dihydrolipoamide:NAD+ oxidoreductase | NAD + Dihydrolipoamide <=> NADH + H+ + Lipoamide | cytosol | 1.8.1.4 | 267818_._3_._peg_._797 | -
rxn00608_c: 6-phospho-beta-D-glucosyl-(1->4)-D-glucose 6-phosphoglucohydrolase | H2O + cellobiose 6-phoshate => D-Glucose + D-glucose-6-phosphate | cytosol | 3.2.1.86 | (267818_._3_._peg_._1123 or 267818_._3_._peg_._1595 or 267818_._3_._peg_._1600 or 267818_._3_._peg_._1605 or 267818_._3_._peg_._78 or 267818_._3_._peg_._809) or (267818_._3_._peg_._1123 or 267818_._3_._peg_._1595 or 267818_._3_._peg_._1600 or 267818_._3_._peg_._1605 or 267818_._3_._peg_._78 or 267818_._3_._peg_._809) | -
rxn10290_c: myristoyl-lipoteichoic acid synthesis (n=24), linked, unsubstituted | 24 CDPglycerol + Diglucosyl-1,2 dimyristoylglycerol <=> 24 CMP + 24 H+ + Myristoyllipoteichoic acid (n=24), linked, unsubstituted | cytosol | 2.7.8.12 | 267818_._3_._peg_._1061 | -
rxn10317_c: myristoyl-lipoteichoic acid synthesis (n=24), unlinked, D-alanine substituted | 24 ATP + 24 D-Alanine + Myristoyllipoteichoic acid (n=24), linked, unsubstituted => 24 PPi + 24 AMP + 50 H+ + Myristoyllipoteichoic acid (n=24), linked, D-alanine substituted | cytosol | - | 267818_._3_._peg_._1716 or 267818_._3_._peg_._1717 | -
rxn10299_c: myristoyl-lipoteichoic acid synthesis (n=24), linked, glucose substituted | 24 UDP-glucose + Myristoyllipoteichoic acid (n=24), linked, unsubstituted <=> 24 UDP + Myristoyllipoteichoic acid (n=24), linked, glucose substituted | cytosol | 2.4.1.52 | 267818_._3_._peg_._1068 | -
rxn03409_c: Undecaprenyl-diphospho-N-acetylmuramoyl-(N-acetylglucosamine)- | ATP + NH3 + Undecaprenyl-diphospho-N-acetylmuramoyl--N-acetylglucosamine-L-ala-D-glu-meso-2-6-diaminopimeloyl-D-ala-D-ala => ADP + Phosphate + H+ + Undecaprenyl-diphospho-N-acetylmuramoyl-(N-acetylglucosamine)-L-alanyl-D-glutaminyl-meso-2,6-diaminopimeloyl-D-alanyl-D-alanine | cytosol | 6.3.1.2 | 267818_._3_._peg_._741 | -
rxn10192_c: CDP-glycerol:poly(glycerophosphate) glycerophosphotransferase | 45 CDPglycerol + N-Acetyl-beta-D-mannosaminyl-1,4-N-acetyl-D- glucosaminyldiphosphoundecaprenol <=> 45 CMP + 45 H+ + Prenol-45n teichoic acid | cytosol | 2.7.8.12 | 267818_._3_._peg_._1061 and 267818_._3_._peg_._1061 | -
rxn10193_c: Poly(glycerol-phosphate) alpha-glucosyltransferase | 45 UDP-glucose + Prenol-45n teichoic acid <=> 45 UDP + Prenol-45n teichoic acid-glucose substituted | cytosol | 2.4.1.52 | 267818_._3_._peg_._1068 | -
rxn10191_c: D-alanine-poly(phosphoribitol) ligase | 45 ATP + 45 D-Alanine + Prenol-45n teichoic acid => 45 PPi + 45 AMP + 90 H+ + Prenol-45n teichoic acid-alanine substituted | cytosol | 6.1.1.13 | (267818_._3_._peg_._1716 or 267818_._3_._peg_._1717) and 267818_._3_._peg_._1713 and 267818_._3_._peg_._1714 | -
rxn10052_c: adenylate kinase (Inorganic triphosphate) | AMP + Triphosphate <=> ADP + PPi | cytosol | - | 267818_._3_._peg_._45 | -
rxn04133_c: rxn04133 | H2O + 5-Hydroxyisourate => CO2 + H+ + Allantoin | cytosol | - | - | -
rxn10289_c: palmitoyl-lipoteichoic acid synthesis (n=24), linked, unsubstituted | 24 CDPglycerol + Diglucosyl-1,2 dipalmitoylglycerol <=> 24 CMP + 24 H+ + Palmitoyllipoteichoic acid (n=24), linked, unsubstituted | cytosol | 2.7.8.12 | 267818_._3_._peg_._1061 | -
rxn10298_c: palmitoyl-lipoteichoic acid synthesis (n=24), linked, glucose substituted | 24 UDP-glucose + Palmitoyllipoteichoic acid (n=24), linked, unsubstituted <=> 24 UDP + Palmitoyllipoteichoic acid (n=24), linked, glucose substituted | cytosol | 2.4.1.52 | 267818_._3_._peg_._1068 | -
rxn10316_c: palmitoyl-lipoteichoic acid synthesis (n=24), unlinked, D-alanine substituted | 24 ATP + 24 D-Alanine + Palmitoyllipoteichoic acid (n=24), linked, unsubstituted => 24 PPi + 24 AMP + 48 H+ + Palmitoyllipoteichoic acid (n=24), linked, D-alanine substituted | cytosol | - | 267818_._3_._peg_._1716 or 267818_._3_._peg_._1717 | -
rxn09296_c: hydrogen peroxide reductase (thioredoxin) | H2O2 + trdrd => 2 H2O + trdox | cytosol | 1.11.1.- | Thioredoxin | -
rxn08307_c: CDP-diacylglycerol synthetase (n-C14:0) | CTP + 1,2-ditetradecanoyl-sn-glycerol 3-phosphate <=> PPi + H+ + CDP-1,2-ditetradecanoylglycerol | cytosol | 2.7.7.41 | 267818_._3_._peg_._1306 | -
rxn08815_c: Lysophospholipase L1 (2-acylglycerophosphoglycerol, n-C18:0) (periplasm) | H+ + ocdca + Glycerophosphoglycerol => H2O + 1-Acyl-sn-glycero-3-phosphoglycerol octadecanoyl | cytosol | 3.1.1.5 | - | -
rxn09163_c: Phospholipase A2 (phosphatidylglycerol, n-C18:0) (periplasm) | H+ + ocdca + 1-Acyl-sn-glycero-3-phosphoglycerol octadecanoyl => H2O + Phosphatidylglycerol dioctadecanoyl | cytosol | 3.1.1.4 | - | -
rxn10336_c: stearoyl-cardiolipin synthase | 2 Phosphatidylglycerol dioctadecanoyl => Glycerol + Stearoylcardiolipin (B. subtilis) | cytosol | - | - | -
rxn12224_c: 2-octaprenyl-6-methoxyphenol hydroxylase | O2 + 2-Octaprenyl-6-methoxyphenol => H2O + 2-Octaprenyl-6-methoxy-1,4-benzoquinone | cytosol | - | - | -
rxn00137_c: Adenosine 3',5'-bisphosphate 3'-phosphohydrolase | H2O + Adenosine 3-5-bisphosphate => Phosphate + AMP | cytosol | 3.1.3.7 | - | -
rxn08843_c: Lysophospholipase L2 (2-acylglycerophosphoethanolamine, n-C18:0) | H+ + Glycerophosphoethanolamine + ocdca => H2O + 2-Acyl-sn-glycero-3-phosphoethanolamine (n-C18:0) | cytosol | 3.1.1.5 | - | -
rxn09135_c: Phospholipase A1 (phosphatidylethanolamine, n-C18:0) (periplasm) | H+ + ocdca + 2-Acyl-sn-glycero-3-phosphoethanolamine (n-C18:0) => H2O + phosphatidylethanolamine dioctadecanoyl | cytosol | 3.1.1.32 | - | -
rxn12225_c: 2-octaprenylphenol hydroxylase | O2 + 2 2-Octaprenylphenol => 2 2-Octaprenyl-6-hydroxyphenol | cytosol | - | - | -
rxn03891_c: trans-hexaprenyltranstransferase | Isopentenyldiphosphate + all-trans-Hexaprenyl diphosphate => PPi + H+ + all-trans-Heptaprenyl diphosphate | cytosol | 2.5.1.-, 2.5.1.30 | - | -
rxn12008_c: rxn12008 | Isopentenyldiphosphate + all-trans-Heptaprenyl diphosphate => PPi + H+ + Farnesylfarnesylgeraniol | cytosol | 2.5.1.- | - | -
rxn10197_c: TECA4S | H2O + 30 UDP-glucose + 30 UDP-N-acetyl-D-galactosamine => 30 UDP + 30 H+ + 30 UMP + tcam | cytosol | - | - | -
rxn06372_c: S-Adenosyl-L-methionine:unsaturated-phospholipid methyltransferase (methenylating) | S-Adenosyl-L-methionine + Phospholipid olefinic fatty acid <=> S-Adenosyl-homocysteine + H+ + Phospholipid methylene fatty acid | cytosol | 2.1.1.16 | 267818_._3_._peg_._864 | -
rxn13661_c: S-adenosylmethione:2-demthylmenaquinone methyltransferase (menaquinone 7) | S-Adenosyl-homocysteine + H+ + Menaquinone 7 => S-Adenosyl-L-methionine + 2dmmq7 | cytosol | - | - | -
rxn05267_c: 1,4-dihydroxy-2-naphthoate octaprenyltransferase | NADH + CO2 + PPi + H+ + 2dmmq7 => NAD + 1-4-Dihydroxy-2-naphthoate + all-trans-Heptaprenyl diphosphate | cytosol | - | - | -
rxn05370_c: 8-methyl-trans-dec-2-enoyl-ACP:NADP+ oxidoreductase (A-specific) | NADPH + H+ + 8-methyl-trans-dec-2-enoyl-ACP => NADP + 8-methyl-decanoyl-ACP | cytosol | 1.3.1.0 | - | -
rxn05371_c: 8-methyl-decanoyl-ACP:malonyl-[acyl-carrier-protein] C-acyltransferase (decarboxylating) | Malonyl-acyl-carrierprotein- + 8-methyl-decanoyl-ACP => CO2 + ACP + 10-methyl-3-oxo-dodecanoyl-ACP | cytosol | 2.3.1.0 | - | -
rxn05358_c: 2-methylbutanoyl-CoA:[acyl-carrier-protein] transferase | 2-Methylbutyryl-CoA + ACP => CoA + H+ + 2-methylbutyryl-ACP | cytosol | 2.3.1.0 | - | -
rxn05359_c: 4-methyl-3-oxo-hexanoyl-ACP:malonyl-[acyl-carrier-protein] C-acyltransferase (decarboxylating) | Malonyl-acyl-carrierprotein- + 2-methylbutyryl-ACP => CO2 + ACP + 4-methyl-3-oxo-hexanoyl-ACP | cytosol | 2.3.1.0 | - | -
rxn05383_c: 3-methylbutanoyl-CoA:[acyl-carrier-protein] transferase | Isovaleryl-CoA + ACP => CoA + H+ + isovaleryl-ACP | cytosol | 2.3.1.0 | - | -
rxn05384_c: 3-methylbutanoyl-ACP:malonyl-[acyl-carrier-protein] C-acyltransferase (decarboxylating) | Malonyl-acyl-carrierprotein- + isovaleryl-ACP => CO2 + ACP + 5-methyl-3-oxo-hexanoyl-ACP | cytosol | 2.3.1.0 | - | -
rxn10954_c: Fatty acid biosynthesis (n-C18:0) | 8 H2O + 16 NADP + 7 CO2 + 7 ACP + Octadecanoyl-ACP => 16 NADPH + 15 H+ + Acetoacetyl-ACP + 7 Malonyl-acyl-carrierprotein- | cytosol | - | - | -
rxn05396_c: 9-methyl-decanoyl-ACP:malonyl-[acyl-carrier-protein] C-acyltransferase (decarboxylating) | Malonyl-acyl-carrierprotein- + 9-methyl-decanoyl-ACP => CO2 + ACP + 11-methyl-3-oxo-dodecanoyl-ACP | cytosol | 2.3.1.0 | - | -
rxn05397_c: 11-methyl-3-oxo-dodecanoyl-ACP:NADP+ oxidoreductase | NADPH + H+ + 11-methyl-3-oxo-dodecanoyl-ACP => NADP + 11-methyl-3-hydroxy-dodecanoyl-ACP | cytosol | 1.1.1.0 | - | -
rxn05398_c: 11-methyl-3-hydroxy-dodecanoyl-ACP hydro-lyase | 11-methyl-3-hydroxy-dodecanoyl-ACP => H2O + 11-methyl-trans-dodec-2-enoyl-ACP | cytosol | 4.2.1.0 | - | -
rxn05399_c: 11-methyl-trans-dodec-2-enoyl-ACP:NADP+ oxidoreductase (A-specific) | NADPH + H+ + 11-methyl-trans-dodec-2-enoyl-ACP => NADP + 11-methyl-dodecanoyl-ACP | cytosol | 1.3.1.0 | - | -
rxn05400_c: 11-methyl-dodecanoyl-ACP:malonyl-[acyl-carrier-protein] C-acyltransferase (decarboxylating) | Malonyl-acyl-carrierprotein- + 11-methyl-dodecanoyl-ACP => CO2 + ACP + 13-methyl-3-oxo-tetra-decanoyl-ACP | cytosol | 2.3.1.0 | - | -
rxn05401_c: 13-methyl-3-oxo-tetra-decanoyl-ACP:NADP+ oxidoreductase | NADPH + H+ + 13-methyl-3-oxo-tetra-decanoyl-ACP => NADP + 13-methyl-3-hydroxy-tetra-decanoyl-ACP | cytosol | 1.1.1.0 | - | -
rxn05402_c: 13-methyl-3-hydroxy-tetra-decanoyl-ACP hydro-lyase | 13-methyl-3-hydroxy-tetra-decanoyl-ACP => H2O + 13-methyl-trans-tetra-dec-2-enoyl-ACP | cytosol | 4.2.1.0 | - | -
rxn05403_c: 13-methyl-trans-tetra-dec-2-enoyl-ACP:NADP+ oxidoreductase (A-specific) | NADPH + H+ + 13-methyl-trans-tetra-dec-2-enoyl-ACP => NADP + 13-methyl-tetra-decanoyl-ACP | cytosol | 1.3.1.0 | - | -
rxn05404_c: 13-methyl-tetra-decanoyl-ACP:malonyl-[acyl-carrier-protein] C-acyltransferase (decarboxylating) | Malonyl-acyl-carrierprotein- + 13-methyl-tetra-decanoyl-ACP => CO2 + ACP + 15-methyl-3-oxo-hexa-decanoyl-ACP | cytosol | 2.3.1.0 | - | -
rxn05405_c: 15-methyl-3-oxo-hexa-decanoyl-ACP:NADP+ oxidoreductase | NADPH + H+ + 15-methyl-3-oxo-hexa-decanoyl-ACP => NADP + 15-methyl-3-hydroxy-hexa-decanoyl-ACP | cytosol | 1.1.1.0 | - | -
rxn05406_c: 15-methyl-3-hydroxy-hexa-decanoyl-ACP hydro-lyase | 15-methyl-3-hydroxy-hexa-decanoyl-ACP => H2O + 15-methyl-trans-hexa-dec-2-enoyl-ACP | cytosol | 4.2.1.0 | - | -
rxn05407_c: 15-methyl-trans-hexa-dec-2-enoyl-ACP:NADP+ oxidoreductase (A-specific) | NADPH + H+ + 15-methyl-trans-hexa-dec-2-enoyl-ACP => NADP + 15-methyl-hexa-decanoyl-ACP | cytosol | 1.3.1.0 | - | -
rxn05454_c: 15-methyl-hexa-decanoyl-ACP:[acyl-carrier-protein] transferase | CoA + 2 H+ + 15-methyl-hexa-decanoyl-ACP => fa11coa + ACP | cytosol | 2.3.1.0 | - | -
rxn05388_c: 5-methyl-hexanoyl-ACP:malonyl-[acyl-carrier-protein] C-acyltransferase (decarboxylating) | Malonyl-acyl-carrierprotein- + 5-methyl-hexanoyl-ACP => CO2 + ACP + 7-methyl-3-oxo-octanoyl-ACP | cytosol | 2.3.1.0 | - | -
rxn05389_c: 7-methyl-3-oxo-octanoyl-ACP:NADP+ oxidoreductase | NADPH + H+ + 7-methyl-3-oxo-octanoyl-ACP => NADP + 7-methyl-3-hydroxy-octanoyl-ACP | cytosol | 1.1.1.0 | - | -
rxn05390_c: 7-methyl-3-hydroxy-octanoyl-ACP hydro-lyase | 7-methyl-3-hydroxy-octanoyl-ACP => H2O + 7-methyl-trans-oct-2-enoyl-ACP | cytosol | 4.2.1.0 | - | -
rxn05391_c: 7-methyl-trans-oct-2-enoyl-ACP:NADP+ oxidoreductase (A-specific) | NADPH + H+ + 7-methyl-trans-oct-2-enoyl-ACP => NADP + 7-methyl-octanoyl-ACP | cytosol | 1.3.1.0 | - | -
rxn05392_c: 7-methyl-octanoyl-ACP:malonyl-[acyl-carrier-protein] C-acyltransferase (decarboxylating) | Malonyl-acyl-carrierprotein- + 7-methyl-octanoyl-ACP => CO2 + ACP + 9-methyl-3-oxo-decanoyl-ACP | cytosol | 2.3.1.0 | - | -
rxn05393_c: 9-methyl-3-oxo-decanoyl-ACP:NADP+ oxidoreductase | NADPH + H+ + 9-methyl-3-oxo-decanoyl-ACP => NADP + 9-methyl-3-hydroxy-decanoyl-ACP | cytosol | 1.1.1.0 | - | -
rxn05394_c: 9-methyl-3-hydroxy-decanoyl-ACP hydro-lyase | 9-methyl-3-hydroxy-decanoyl-ACP => H2O + 9-methyl-trans-dec-2-enoyl-ACP | cytosol | 4.2.1.0 | - | -
rxn05395_c: 9-methyl-trans-dec-2-enoyl-ACP:NADP+ oxidoreductase (A-specific) | NADPH + H+ + 9-methyl-trans-dec-2-enoyl-ACP => NADP + 9-methyl-decanoyl-ACP | cytosol | 1.3.1.0 | - | -
rxn05375_c: 10-methyl-dodecanoyl-ACP:malonyl-[acyl-carrier-protein] C-acyltransferase (decarboxylating) | Malonyl-acyl-carrierprotein- + 10-methyl-dodecanoyl-ACP => CO2 + ACP + 12-methyl-3-oxo-tetra-decanoyl-ACP | cytosol | 2.3.1.0 | - | -
rxn05376_c: 12-methyl-3-oxo-tetra-decanoyl-ACP:NADP+ oxidoreductase | NADPH + H+ + 12-methyl-3-oxo-tetra-decanoyl-ACP => NADP + 12-methyl-3-hydroxy-tetra-decanoyl-ACP | cytosol | 1.1.1.0 | - | -
rxn05377_c: 12-methyl-3-hydroxy-tetra-decanoyl-ACP hydro-lyase | 12-methyl-3-hydroxy-tetra-decanoyl-ACP => H2O + 12-methyl-trans-tetra-dec-2-enoyl-ACP | cytosol | 4.2.1.0 | - | -
rxn05378_c: 12-methyl-trans-tetra-dec-2-enoyl-ACP:NADP+ oxidoreductase (A-specific) | NADPH + H+ + 12-methyl-trans-tetra-dec-2-enoyl-ACP => NADP + 12-methyl-tetra-decanoyl-ACP | cytosol | 1.3.1.0 | - | -
rxn05379_c: 12-methyl-tetra-decanoyl-ACP:malonyl-[acyl-carrier-protein] C-acyltransferase (decarboxylating) | Malonyl-acyl-carrierprotein- + 12-methyl-tetra-decanoyl-ACP => CO2 + ACP + 14-methyl-3-oxo-hexa-decanoyl-ACP | cytosol | 2.3.1.0 | - | -
rxn05380_c: 14-methyl-3-oxo-hexa-decanoyl-ACP:NADP+ oxidoreductase | NADPH + H+ + 14-methyl-3-oxo-hexa-decanoyl-ACP => NADP + 14-methyl-3-hydroxy-hexa-decanoyl-ACP | cytosol | 1.1.1.0 | - | -
rxn05381_c: 14-methyl-3-hydroxy-hexa-decanoyl-ACP hydro-lyase | 14-methyl-3-hydroxy-hexa-decanoyl-ACP => H2O + 14-methyl-trans-hexa-dec-2-enoyl-ACP | cytosol | 4.2.1.0 | - | -
rxn05382_c: 14-methyl-trans-hexa-dec-2-enoyl-ACP:NADP+ oxidoreductase (A-specific) | NADPH + H+ + 14-methyl-trans-hexa-dec-2-enoyl-ACP => NADP + 14-methyl-hexa-decanoyl-ACP | cytosol | 1.3.1.0 | - | -
rxn05452_c: 14-methyl-hexa-decanoyl-ACP:[acyl-carrier-protein] transferase | CoA + 2 H+ + 14-methyl-hexa-decanoyl-ACP => fa12coa + ACP | cytosol | 2.3.1.0 | - | -
rxn05363_c: 4-methyl-hexanoyl-ACP:malonyl-[acyl-carrier-protein] C-acyltransferase (decarboxylating) | Malonyl-acyl-carrierprotein- + 4-methyl-hexanoyl-ACP => CO2 + ACP + 6-methyl-3-oxo-octanoyl-ACP | cytosol | 2.3.1.0 | - | -
rxn05364_c: 6-methyl-3-oxo-octanoyl-ACP:NADP+ oxidoreductase | NADPH + H+ + 6-methyl-3-oxo-octanoyl-ACP => NADP + 6-methyl-3-hydroxy-octanoyl-ACP | cytosol | 1.1.1.0 | - | -
rxn05365_c: 6-methyl-3-hydroxy-octanoyl-ACP hydro-lyase | 6-methyl-3-hydroxy-octanoyl-ACP => H2O + 6-methyl-trans-oct-2-enoyl-ACP | cytosol | 4.2.1.0 | - | -
rxn05366_c: 6-methyl-trans-oct-2-enoyl-ACP:NADP+ oxidoreductase (A-specific) | NADPH + H+ + 6-methyl-trans-oct-2-enoyl-ACP => NADP + 6-methyl-octanoyl-ACP | cytosol | 1.3.1.0 | - | -
rxn05367_c: 6-methyl-octanoyl-ACP:malonyl-[acyl-carrier-protein] C-acyltransferase (decarboxylating) | Malonyl-acyl-carrierprotein- + 6-methyl-octanoyl-ACP => CO2 + ACP + 8-methyl-3-oxo-decanoyl-ACP | cytosol | 2.3.1.0 | - | -
rxn05368_c: 8-methyl-3-oxo-decanoyl-ACP:NADP+ oxidoreductase | NADPH + H+ + 8-methyl-3-oxo-decanoyl-ACP => NADP + 8-methyl-3-hydroxy-decanoyl-ACP | cytosol | 1.1.1.0 | - | -
rxn05369_c: 8-methyl-3-hydroxy-decanoyl-ACP hydro-lyase | 8-methyl-3-hydroxy-decanoyl-ACP => H2O + 8-methyl-trans-dec-2-enoyl-ACP | cytosol | 4.2.1.0 | - | -
rxn05385_c: 5-methyl-3-oxo-hexanoyl-ACP:NADP+ oxidoreductase | NADPH + H+ + 5-methyl-3-oxo-hexanoyl-ACP => NADP + 5-methyl-3-hydroxy-hexanoyl-ACP | cytosol | 1.1.1.0 | - | -
rxn05386_c: 5-methyl-3-hydroxy-hexanoyl-ACP hydro-lyase | 5-methyl-3-hydroxy-hexanoyl-ACP => H2O + 5-methyl-trans-hex-2-enoyl-ACP | cytosol | 4.2.1.0 | - | -
rxn05387_c: 5-methyl-trans-hex-2-enoyl-ACP:NADP+ oxidoreductase (A-specific) | NADPH + H+ + 5-methyl-trans-hex-2-enoyl-ACP => NADP + 5-methyl-hexanoyl-ACP | cytosol | 1.3.1.0 | - | -
rxn05360_c: 4-methyl-3-oxo-hexanoyl-ACP:NADP+ oxidoreductase | NADPH + H+ + 4-methyl-3-oxo-hexanoyl-ACP => NADP + 4-methyl-3-hydroxy-hexanoyl-ACP | cytosol | 1.1.1.0 | - | -
rxn05361_c: 4-methyl-3-hydroxy-hexanoyl-ACP hydro-lyase | 4-methyl-3-hydroxy-hexanoyl-ACP => H2O + 4-methyl-trans-hex-2-enoyl-ACP | cytosol | 4.2.1.0 | - | -
rxn05362_c: 4-methyl-trans-hex-2-enoyl-ACP:NADP+ oxidoreductase (A-specific) | NADPH + H+ + 4-methyl-trans-hex-2-enoyl-ACP => NADP + 4-methyl-hexanoyl-ACP | cytosol | 1.3.1.0 | - | -
rxn05372_c: 10-methyl-3-oxo-dodecanoyl-ACP:NADP+ oxidoreductase | NADPH + H+ + 10-methyl-3-oxo-dodecanoyl-ACP => NADP + 10-methyl-3-hydroxy-dodecanoyl-ACP | cytosol | 1.1.1.0 | - | -
rxn05373_c: 10-methyl-3-hydroxy-dodecanoyl-ACP hydro-lyase | 10-methyl-3-hydroxy-dodecanoyl-ACP => H2O + 10-methyl-trans-dodec-2-enoyl-ACP | cytosol | 4.2.1.0 | - | -
rxn05374_c: 10-methyl-trans-dodec-2-enoyl-ACP:NADP+ oxidoreductase (A-specific) | NADPH + H+ + 10-methyl-trans-dodec-2-enoyl-ACP => NADP + 10-methyl-dodecanoyl-ACP | cytosol | 1.3.1.0 | - | -